Penicillin and cephalosporin biosynthesis in Escherichia coli (strain ATCC 9637 / CCM 2024 / DSM 1116 / NCIMB 8666 / NRRL B-766 / W)
Subsystem of Path2Models BMID000000142273, a genome-scale metabolic model of Escherichia coli (strain ATCC 9637 / CCM 2024 / DSM 1116 / NCIMB 8666 / NRRL B-766 / W). It holds 2 reactions and 2 genes.
The model assigns no subsystems; reactions are grouped by the KEGG pathway of their KEGG reaction, so a group may be only a fragment of its pathway. Arrows are two-way because the pipeline did not curate directions.

reaction | equation | compartment | EC | gene rule | PMID
Penicillin amidohydrolase | H2O + penicillin <-> 6-aminopenicillanic acid zwitterion + fatty acid anion | intracellular | 3.5.1.11 | ECW_m4700 | -
Penicillin hydrolase | H2O + penicillin <-> penicilloic acid | intracellular | 3.5.2.6 | ECW_m4514 | -

Genes: ECW_m4700, ECW_m4514